NL_bin_38_pep (JianfengLiu1/Biohydrogen_GEMs_iMeta): Cofactor and Prosthetic Group Metabolism
Organism: an organism or community that the file does not name
11 reactions and 5 genes.
The model file names no subsystems; reactions are grouped by the subsystem or pathway that their identifiers have in BiGG, VMH, KEGG or MetaCyc, so a group may be only a fragment of its pathway.

1. 4-(cytidine 5'-diphospho)-2-C-methyl-D-erythritol kinase
   4-(cytidine 5'-diphospho)-2-C-methyl-D-erythritol + ATP → 2-phospho-4-(cytidine 5'-diphospho)-2-C-methyl-D-erythritol + ADP + H+  (cytosol)

2. ATP:GTP 3'-diphosphotransferase, EC 2.7.6.5
   ATP + GTP → AMP + Guanosine 3'-diphosphate 5'-triphosphate + H+  (cytosol)
   Genes: NL_bin_38_GM001749

3. Nucleotide phosphatase
   Nicotinate D-ribonucleoside + Phosphate ⇌ Nicotinate + Alpha-D-Ribose 1-phosphate + H+  (cytosol)
   Genes: NL_bin_38_GM000027

4. Purine-nucleoside phosphorylase
   Phosphate + N Ribosylnicotinamide ⇌ Nicotinamide + Alpha-D-Ribose 1-phosphate + H+  (cytosol)
   Genes: NL_bin_38_GM000027

5. Pantothenate synthase
   Beta-Alanine + ATP + (R)-Pantoate → (R)-Pantothenate + AMP + Diphosphate  (cytosol)

6. Pantothenate kinase
   ATP + (R)-Pantothenate → D-4'-Phosphopantothenate + ADP  (cytosol)

7. Thiazole phosphate synthesis
   ATP + L-Cysteine + 1-deoxy-D-xylulose 5-phosphate + L-Tyrosine → 4-Hydroxy-benzyl alcohol + 4-Methyl-5-(2-phosphoethyl)-thiazole + L-Alanine + AMP + CO2 + H2O + Diphosphate  (cytosol)

8. Dephospho-CoA kinase
   ATP + Dephospho-CoA → ADP + Coenzyme A  (cytosol)

9. Glycine-cleavage complex
   GcvH N6-(lipoyl)lysine + Glycine + H+ → CO2 + S-Aminomethyldihydrolipoylprotein (gcvH)  (cytosol)
   Genes: NL_bin_38_GM001052 and NL_bin_38_GM001054

10. Glycine cleavage complex
   S-Aminomethyldihydrolipoylprotein (gcvH) + 5,6,7,8-Tetrahydrofolate → Dihydrolipolprotein (gcvH) + 5,10-Methylenetetrahydrofolate + Ammonium  (cytosol)
   Genes: NL_bin_38_GM001052

11. Glycine-cleavage complex
   Dihydrolipolprotein (gcvH) + Nicotinamide adenine dinucleotide ⇌ GcvH N6-(lipoyl)lysine + H+ + Nicotinamide adenine dinucleotide - reduced  (cytosol)
   Genes: NL_bin_38_GM000059 and NL_bin_38_GM001052